One subsystem of AGORA2 Streptococcus pneumoniae GA19690, a genome-scale metabolic model of Streptococcus pneumoniae GA19690, version 2.01: 11 reactions and 9 genes.

1. 3,4-Dihydroxy-2-butanone-4-phosphate synthase, EC 4.1.99.12
   D-ribulose 5-phosphate(2-) → 3,4-dihydroxy-2-butanone 4-phosphate + Formate + H+  (cytosol)
   Genes: 760800.3.160_6.peg
   MetaNetX MNXR26412

2. riboflavin synthase, EC 2.5.1.9
   4-(1-D-Ribitylamino)-5-aminouracil + 3,4-dihydroxy-2-butanone 4-phosphate → 6,7-Dimethyl-8-(1-D-ribityl)lumazine + 2 H2O + phosphate  (cytosol)
   Genes: 760800.3.159_8.peg
   MetaNetX MNXR82301

3. riboflavin synthase, EC 2.5.1.9
   2 6,7-Dimethyl-8-(1-D-ribityl)lumazine → 4-(1-D-Ribitylamino)-5-aminouracil + Riboflavin  (cytosol)
   Genes: 760800.3.161_10.peg
   MetaNetX MNXR84099

4. Riboflavin Kinase, EC 2.7.1.26
   ATP + Riboflavin → ADP + FMN + H+  (cytosol)
   Genes: 760800.3.1178_19_17.peg
   KEGG R00549; MetaNetX MNXR103429

5. FMN Adenylyltransferase, EC 2.7.7.2
   ATP + FMN + H+ → FAD + Diphosphate  (cytosol)
   Genes: 760800.3.1178_19_17.peg
   Rhea 17240; KEGG R00161; MetaNetX MNXR95501

6. diaminohydroxyphosphoribosylaminopryrimidine deaminase (25drapp), EC 3.5.4.26
   2,5-Diamino-6-(ribosylamino)-4-(3H)-pyrimidinone 5-phosphate + H2O + H+ → 5-Amino-6-(5-phosphoribosylamino)uracil + Ammonium  (cytosol)
   Genes: 760800.3.162_2_5.peg

7. 5-amino-6-(5-phosphoribosylamino)uracil reductase, EC 1.1.1.193
   5-Amino-6-(5-phosphoribosylamino)uracil + H+ + NADPH → 5-Amino-6-(5-phosphoribitylamino)uracil + NADP+  (cytosol)
   Genes: 760800.3.162_2_5.peg
   MetaNetX MNXR745

8. Ferroxidase, EC 1.16.3.1
   4 Fe2+ + 4 H+ + O2 → 4 Fe3+ + 2 H2O  (cytosol)
   Genes: SPAR59_RS10665
   MetaNetX MNXR2250

9. GTP cyclohydrolase II, EC 3.5.4.25
   GTP + 3 H2O → 2,5-Diamino-6-hydroxy-4-(5-phosphoribosylamino)-pyrimidine + Formate + 2 H+ + Diphosphate  (cytosol)
   Genes: 760800.3.160_6.peg
   MetaNetX MNXR2835

10. diaminohydroxyphosphoribosylaminopyrimidine deaminase, EC 3.5.4.26
   2,5-Diamino-6-hydroxy-4-(5-phosphoribosylamino)-pyrimidine + H2O + H+ → 5-Amino-6-(5-phosphoribosylamino)uracil + Ammonium  (cytosol)
   Genes: SPAR59_RS03925 and SPAR59_RS03925
   MetaNetX MNXR82287

11. GTP diphosphokinase, EC 2.7.6.5
   ATP + GTP → AMP + Guanosine 3-diphosphate 5-triphosphate + H+  (cytosol)
   Genes: SPAR59_RS10990 or SPAR59_RS08710
   MetaNetX MNXR69192

Subsystem: Vitamin B2 metabolism